Pathway: Glycerophospholipid metabolism - Acidovorax sp. 1608163
KEGG pathway acio00564
Organism: Acidovorax sp. 1608163 (Prokaryotes > Bacteria > Betaproteobacteria > Acidovorax)
Projected from a reference pathway through KEGG orthologs, so not all of it need apply to this organism.
Only part of this genome's gene assignments is listed here.
Class: Metabolism > Lipid metabolism

[Phosphatidylethanolamine (PE) biosynthesis, PA => PS => PE (module M00093, complete in this genome)]
1. Phosphatidate => CDP-diacylglycerol. CTP + Phosphatidate <=> Diphosphate + CDP-diacylglycerol (R01799, EC 2.7.7.41). Catalysed by phosphatidate cytidylyltransferase: EAG14_04315, EAG14_06100.
2. CDP-diacylglycerol => Phosphatidylserine. CDP-diacylglycerol + L-Serine <=> CMP + Phosphatidylserine (R01800, EC 2.7.8.8). Catalysed by CDP-diacylglycerol---serine O-phosphatidyltransferase: pssA (EAG14_08670), pssA (EAG14_21275).
3. Phosphatidylserine => Phosphatidylethanolamine. Phosphatidylserine <=> Phosphatidylethanolamine + CO2 (R02055, EC 4.1.1.65). Catalysed by phosphatidylserine decarboxylase: psd (EAG14_11780).

[Further reactions]
  1,2-Diacyl-sn-glycerol => Phosphatidate. ATP + 1,2-Diacyl-sn-glycerol <=> ADP + Phosphatidate (R02240, EC 2.7.1.107). Catalysed by diacylglycerol kinase (ATP): EAG14_08630.
  Phosphatidylcholine => 1-Acyl-sn-glycero-3-phosphocholine. Phosphatidylcholine + H2O <=> 1-Acyl-sn-glycero-3-phosphocholine + Fatty acid (R01315, EC 3.1.1.4). Catalysed by phospholipase A1/A2: EAG14_02415.
  Phosphatidylcholine => 2-Acyl-sn-glycero-3-phosphocholine. Phosphatidylcholine + H2O <=> 2-Acyl-sn-glycero-3-phosphocholine + Fatty acid (R01316, EC 3.1.1.32). Catalysed by phospholipase A1/A2: EAG14_02415.
  sn-Glycero-3-phosphocholine => sn-Glycerol 3-phosphate + Choline. sn-Glycero-3-phosphocholine + H2O <=> Choline + sn-Glycerol 3-phosphate (R01030, EC 3.1.4.46). Catalysed by glycerophosphoryl diester phosphodiesterase: EAG14_00855, EAG14_05115, EAG14_17175, EAG14_21945.
  sn-Glycerol 3-phosphate <=> Glycerone phosphate. sn-Glycerol 3-phosphate + NAD+ <=> Glycerone phosphate + NADH + H+ (R00842, EC 1.1.1.94). Catalysed by glycerol-3-phosphate dehydrogenase (NAD(P)+): EAG14_15970.
  1-Acyl-sn-glycerol 3-phosphate => Phosphatidate. Phosphatidate + CoA <=> 1-Acyl-sn-glycerol 3-phosphate + Acyl-CoA (R02241, EC 2.3.1.51). Catalysed by 1-acyl-sn-glycerol-3-phosphate acyltransferase: EAG14_17010, EAG14_18785.
  sn-Glycerol 3-phosphate <=> Glycerone phosphate. sn-Glycerol 3-phosphate + NADP+ <=> Glycerone phosphate + NADPH + H+ (R00844, EC 1.1.1.94). Catalysed by glycerol-3-phosphate dehydrogenase (NAD(P)+): EAG14_15970.
  sn-Glycerol 3-phosphate <=> Glycerone phosphate. sn-Glycerol 3-phosphate + FAD <=> Glycerone phosphate + FADH2 (R00848, EC 1.1.5.3). Catalysed by glycerol-3-phosphate dehydrogenase: EAG14_02095.
  sn-Glycerol 3-phosphate => 1-Acyl-sn-glycerol 3-phosphate. Acyl phosphate + sn-Glycerol 3-phosphate <=> 1-Acyl-sn-glycerol 3-phosphate + Orthophosphate (R12241, EC 2.3.1.275). Catalysed by acyl phosphate:glycerol-3-phosphate acyltransferase: plsY (EAG14_07340).
  Phosphatidylserine => 2-Acyl-sn-glycero-3-phosphoserine. Phosphatidylserine + H2O <=> 2-Acyl-sn-glycero-3-phosphoserine + Fatty acid (R04034, EC 3.1.1.32). Catalysed by phospholipase A1/A2: EAG14_02415.
  Phosphatidylethanolamine => 1-Acyl-sn-glycero-3-phosphoethanolamine. Phosphatidylethanolamine + H2O <=> 1-Acyl-sn-glycero-3-phosphoethanolamine + Fatty acid (R02053, EC 3.1.1.4). Catalysed by phospholipase A1/A2: EAG14_02415.
  sn-Glycero-3-phosphoethanolamine => Ethanolamine + sn-Glycerol 3-phosphate. sn-Glycero-3-phosphoethanolamine + H2O <=> Ethanolamine + sn-Glycerol 3-phosphate (R01470, EC 3.1.4.46). Catalysed by glycerophosphoryl diester phosphodiesterase: EAG14_00855, EAG14_05115, EAG14_17175, EAG14_21945.
  Phosphatidylethanolamine => 2-Acyl-sn-glycero-3-phosphoethanolamine. Phosphatidylethanolamine + H2O <=> 2-Acyl-sn-glycero-3-phosphoethanolamine + Fatty acid (R02054, EC 3.1.1.32). Catalysed by phospholipase A1/A2: EAG14_02415.
  CDP-diacylglycerol => Phosphatidylglycerophosphate. CDP-diacylglycerol + sn-Glycerol 3-phosphate <=> CMP + Phosphatidylglycerophosphate (R01801, EC 2.7.8.5). Catalysed by CDP-diacylglycerol---glycerol-3-phosphate 3-phosphatidyltransferase: pgsA (EAG14_06495).
  Phosphatidylglycerophosphate => Phosphatidylglycerol. Phosphatidylglycerophosphate + H2O <=> Phosphatidylglycerol + Orthophosphate (R02029, EC 3.1.3.27). Catalysed by phosphatidylglycerophosphatase A: EAG14_01820.
  Phosphatidylglycerol => Cardiolipin. 2 Phosphatidylglycerol <=> Cardiolipin + Glycerol (R07390, EC 2.7.8.-). Catalysed by cardiolipin synthase A/B: clsB (EAG14_15670).

[Modules complete in this genome]
  Phosphatidylethanolamine (PE) biosynthesis, PA => PS => PE (M00093)
